2702.148 (emmamglass/Gardnerella_Pangenome): Reactions with no subsystem
Organism: Gardnerella vaginalis
102 reactions and 63 genes.
The model names genes by KEGG entries, such as kst:KSMBR1_2007. These are probably homologs, not this organism's own genes.

1. 3'(2'),5'-BISPHOSPHATE-NUCLEOTIDASE-RXN, EC 3.1.3.7
   Adenosine 3-5-bisphosphate + H2O -> Phosphate + AMP  (cytosol)
   Genes: kst:KSMBR1_2007 or dal:Dalk_2742 or gva:HMPREF0424_0442

2. Fructokinase, EC 2.7.1.1, 2.7.1.4
   ATP + D-Fructose <-> ADP + H+ + D-fructose-6-phosphate  (cytosol)
   Genes: gva:HMPREF0424_0462

3. L-lysine:[tRNA(Ile2)]-cytidine34 ligase (AMP-forming), EC 6.3.4.19
   [tRNA(Ile2)]-cytidine34 + L-Lysine + ATP <-> [tRNA(Ile2)]-lysidine34 + H2O + PPi + AMP  (cytosol)
   Genes: gva:HMPREF0424_1134

4. ATP:adenylylsulfate 3'-phosphotransferase, EC 2.7.1.25
   Adenylylselenate + ATP <-> 3'-Phosphoadenylylselenate + ADP + H+  (cytosol)
   Genes: pcay:FRD00_13355 or azt:TSH58p_03810 or pmob:HG718_01310 or rpe:RPE_1761 or abq:ABAZ39_06030

5. O3-Acetyl-L-serine acetate-lyase (adding hydrogen sulfide), EC 2.5.1.47, 2.5.1.49
   H2S2O3 + O-Acetyl-L-serine + trdrd <-> Acetate + Sulfite + L-Cysteine + H+ + trdox  (cytosol)
   Genes: gva:HMPREF0424_0549 or pfla:Pflav_073950 or gva:HMPREF0424_0640

6. RXN-1408
   Acetate + indol -> 2 H+ + Indoleacetate  (cytosol)

7. Protein synthesis (B. subtilis)
   0.4928 L-Glutamate + 0.7723 Glycine + 0.5051 L-Alanine + 0.6114 L-Lysine + 0.2801 L-Aspartate + 0.3653 L-Arginine + 0.4928 L-Glutamine + 0.4091 L-Serine + 0.2145 L-Methionine + 0.1028 L-Tryptophan + 0.3329 L-Phenylalanine + 0.2097 L-Tyrosine + 0.1073 L-Cysteine + 0.6555 L-Leucine + 0.1546 L-Histidine + 0.3041 L-Proline + 0.2801 L-Asparagine + 0.5807 L-Valine + 0.3526 L-Threonine + 0.5107 L-Isoleucine <-> Protein  (cytosol)

8. rxn05787
   Protein <-> L-Glutamyl-tRNA-Glu  (cytosol)

9. L Glutamate Trna Glu Ligase Amp Forming
   33 ATP + 26 L-Glutamate + 12 tRNA-Glu <-> 22 PPi + 43 AMP + 39 H+ + 6 L-Glutamyl-tRNA-Glu  (cytosol)

10. Glutamyl-tRNA synthetase, mitochondrial
   ATP + L-Glutamate <-> PPi + AMP + L-Glutamyl-tRNA-Glu  (cytosol)

11. biotin synthase (ala-L producing)
   Dethiobiotin + L-Cysteine -> L-Alanine + 2 H+ + BIOT  (cytosol)

12. N-Acetylmuramoyl-Ala amidohydrolase, EC 3.5.1.28
   N-Acetylmuramoyl-Ala + H2O <-> N-Acetyl-D-muramoate + L-Alanine  (cytosol)
   Genes: cth:Cthe_0605 or aur:HMPREF9243_1865 or lagl:BEN83_03485

13. Protein biosynthesis
   0.5 L-Alanine + 0.25 L-Arginine + 0.5 L-Asparagine + 0.5 L-Aspartate + 0.05 L-Cysteine + 0.25 L-Glutamine + 0.5 L-Glutamate + 0.5 Glycine + 0.05 L-Histidine + 0.5 L-Isoleucine + 0.5 L-Leucine + 0.5 L-Lysine + 0.25 L-Methionine + 0.5 L-Phenylalanine + 0.25 L-Proline + 0.5 L-Serine + 0.5 L-Threonine + 0.05 L-Tryptophan + 0.25 L-Tyrosine + 0.5 L-Valine + H2O + 20 ATP -> Protein biosynthesis + 20 ADP + 20 Phosphate  (cytosol)

14. Biomass Reaction
   0.4 Protein biosynthesis + 0.15 RNA transcription + 0.05 DNA replication + 0.05 Lipid + 0.2 Cofactor Pool + 20 H2O + 20 ATP -> Biomass + 20 ADP + 20 Phosphate  (cytosol)

15. Cofactor Pool
   0.005 Mn2+ + 0.005 Na+ + 0.005 Ca2+ + 0.005 K+ + 0.005 BIOT + 0.005 PAN + 0.005 Pyridoxol + 0.005 Folate + 0.005 Nicotinamide + 0.005 ABEE + 0.005 Riboflavin + 0.005 Thiamin + 0.005 Co2+ + 0.005 Mg + 0.005 Fe2+ + 0.005 Cl- + 0.005 Acetyl-CoA + 0.0005 CoA + 0.0005 FAD + 0.005 NAD + 0.005 NADH + 0.005 NADP + 0.005 NADPH + 0.005 ATP + 0.005 ADP + 0.5 Phosphate + 0.005 PPi + 0.005 GTP + 0.005 GDP -> Cofactor Pool  (cytosol)

16. biotin-synthase--ala-L-producing
   2 S-Adenosyl-L-methionine + L-Cysteine + Dethiobiotin -> L-Alanine + 2 L-Methionine + BIOT + 2 Deoxyadenosine  (cytosol)

17. Pled, EC 2.7.7.65
   2 GTP <-> cdiGMP + 2 PPi + 2 H+  (cytosol)
   Genes: bmx:BMS_2753 or mbu:Mbur_1899 or pcay:FRD00_28285 or wsu:WS0344 or cpaf:C6V80_04745 or gba:J421_2715

18. acyl-ACP:1-acyl-sn-glycerol-3-phosphate 2-O-acyltransferase, EC 2.3.1.51
   Acyl-[acyl-carrier protein] + 1-Acyl-sn-glycerol 3-phosphate <-> ACP + 1,2-diacyl-sn-glycerol 3-phosphate  (cytosol)
   Genes: aey:CDG81_06980 or gva:HMPREF0424_0688

19. glycoprotein-phosphatidylinositol phosphatidohydrolase, EC 3.1.4.50
   H2O <-> 1,2-diacyl-sn-glycerol 3-phosphate  (cytosol)

20. 1-tetradecanoyl-sn-glycerol 3-phosphate O-acyltransferase (n-C14:0), EC 2.3.1.51
   1-tetradecanoyl-sn-glycerol 3-phosphate + H+ + Myristoyl-ACP <-> 1,2-ditetradecanoyl-sn-glycerol 3-phosphate + ACP  (cytosol)

21. rxn41635_c
   Stearoyl-[acyl-carrier protein] + 1-octadecanoyl-sn-glycerol 3-phosphate <-> ACP + (2R)-2,3-bis(octadecanoyloxy)propyl phosphate  (cytosol)

22. Butyryl [Acyl Carrier Protein] Malonyl [Acyl Carrier Protein] C Acyltransferase Decarboxylating
   18 H+ + 15 Butyryl-ACP + 4 Malonyl-acyl-carrierprotein- <-> 4 CO2 + 4 3-Oxohexanoyl-[acp] + 15 ACP  (cytosol)

23. glycerol-3-phosphate acyltransferase (C14:0), EC 2.3.1.15
   Glycerol-3-phosphate + Myristoyl-ACP <-> ACP + 1-tetradecanoyl-sn-glycerol 3-phosphate  (cytosol)

24. diacylglycerol kinase (n-C14:0), EC 2.7.1.107
   1,2-Diacyl-sn-glycerol ditetradecanoyl + ATP <-> ADP + 1,2-ditetradecanoyl-sn-glycerol 3-phosphate  (cytosol)

25. CDP-diacylglycerol synthetase (n-C14:0), EC 2.7.7.41
   CTP + 1,2-ditetradecanoyl-sn-glycerol 3-phosphate <-> PPi + H+ + CDP-1,2-ditetradecanoylglycerol  (cytosol)

26. Phosphatidylglycerol synthase (n-C14:0), EC 2.7.8.5
   CDP-1,2-ditetradecanoylglycerol + Glycerol-3-phosphate <-> Phosphatidylglycerophosphate ditetradecanoyl + CMP  (cytosol)

27. Lipid composition
   0.005 Diglucosyl-1,2 dimyristoylglycerol + 0.005 Monoglucosyl-1,2 dimyristoylglycerol + 0.005 Phosphatidylglycerophosphate ditetradecanoyl + 0.005 Phosphatidylglycerophosphate dihexadecanoyl + 0.005 Phosphatidylglycerol dioctadecanoyl + 0.005 Diglucosyl-1,2 dipalmitoylglycerol + 0.005 Monoglucosyl-1,2 dipalmitoylglycerol -> Lipid  (cytosol)

28. Cyanoglycoside glucohydrolase, EC 3.2.1.21
   Cyanoglycoside + H2O <-> Cyanohydrin + D-Glucose  (cytosol)
   Genes: now:GBF35_11770 or noa:BKM31_32915

29. B-Galactosidase, EC 3.2.1.108, 3.2.1.23
   Galactose + D-Glucose -> LACT + H2O  (cytosol)
   Genes: nao:Y958_30200 or bbf:BBB_0459

30. Atp:L-Selenomethione S-Adenosyltransferase, EC 2.5.1.6
   Selenomethionine + H2O + ATP <-> Se-Adenosylselenomethionine + Phosphate + PPi + H+  (cytosol)
   Genes: geq:CG018_04705 or gva:HMPREF0424_0913

31. (Deoxyribonucleotide)n:5'-phospho-(deoxyribonucleotide)m ligase (AMP-forming, NMN-forming), EC 6.5.1.2
   DNA 5'-phosphate + NAD <-> DNA + AMP + Nicotinamide ribonucleotide  (cytosol)
   Genes: rum:CK1_05510 or gva:HMPREF0424_0781

32. (Deoxyribonucleotide)n:5'-phospho-(deoxyribonucleotide)m ligase (AMP-forming), EC 6.5.1.1
   DNA 5'-phosphate + ATP <-> PPi + AMP + DNA  (cytosol)
   Genes: pek:FFJ24_021275

33. CTP,CTP,ATP:tRNA cytidylyl,cytidylyl,adenylyltransferase, EC 2.7.7.72
   tRNA precursor + ATP + 2 CTP <-> tRNA with a 3' CCA end + 3 PPi  (cytosol)
   Genes: chu:CHU_2535

34. ATP:tRNA adenylyltransferase, EC 2.7.7.72
   tRNA with a 3' CC + ATP <-> PPi + H+ + tRNA with a 3' CCA end  (cytosol)
   Genes: chu:CHU_2535

35. CTP:tRNA cytidylyltransferase, EC 2.7.7.72
   CTP + tRNA precursor <-> tRNA with a 3' cytidine + PPi  (cytosol)
   Genes: chu:CHU_2535

36. CTP:tRNA cytidylyltransferase, EC 2.7.7.72
   CTP + tRNA with a 3' cytidine <-> tRNA with a 3' CC + PPi + H+  (cytosol)
   Genes: chu:CHU_2535

37. R05617_c
   14 Farnesylfarnesylgeraniol + 37 1-4-Dihydroxy-2-naphthoate <-> 47 2dmmq7 + 27 CO2 + 14 PPi + 135 H+  (cytosol)
   Genes: gva:HMPREF0424_0615

38. tRNA uridine 5-carboxymethylaminomethyl modification
   5-Formyltetrahydrofolate + tRNA containing s2U + Glycine + AH2 <-> tRNA containing cnm5s2U + H2O + Tetrahydrofolate + A  (cytosol)
   Genes: xph:XppCFBP6546_11865 or drm:Dred_3324

39. Os03g0599800 protein, EC 5.4.99.30
   UDP-L-arabinofuranose <-> UDP-L-arabinose  (cytosol)
   Genes: gva:HMPREF0424_1179 or lacy:A4V08_23345

40. Atp R Mevalonate 5 Phosphotransferase
   2 Mevalonic acid + 9 ATP -> 9 5-phosphomevalonate + 9 ADP + 11 H+  (cytosol)
   Genes: gva:HMPREF0424_0312

41. biotin carboxylase, EC 6.3.4.14
   ATP + H2CO3 + Holo-[carboxylase] <-> Carboxybiotin-carboxyl-carrier protein + ADP + Phosphate + H+  (cytosol)
   Genes: gva:HMPREF0424_1199

42. tRNA-guanine:queuine tRNA-ribosyltransferase, EC 2.4.2.29
   Base Q + tRNA guanine <-> tRNA queuine + Guanine  (cytosol)
   Genes: gva:HMPREF0424_1343

43. Monocarboxylic acid amide amidohydrolase, EC 3.5.1.4
   Monocarboxylic acid amide + H2O <-> Carboxylic acid + NH3  (cytosol)
   Genes: vei:Veis_0353 or lagg:B0E33_10030

44. (S)-2-Aceto-2-hydroxybutanoate pyruvate-lyase (carboxylating), EC 2.2.1.6
   2-Oxobutyrate + 2-Hydroxyethyl-ThPP <-> 2-Aceto-2-hydroxybutanoate + TPP  (cytosol)
   Genes: gva:HMPREF0424_1043

45. (S)-2-Acetolactate pyruvate-lyase (carboxylating), EC 2.2.1.6
   2-Hydroxyethyl-ThPP + Pyruvate <-> (2S)-2-hydroxy-2-methyl-3-oxobutanoate + TPP  (cytosol)
   Genes: gva:HMPREF0424_1043

46. 2-Acetolactate pyruvate-lyase (carboxylating), EC 2.2.1.6
   Pyruvate + 2-Hydroxyethyl-ThPP <-> TPP + ALCTT  (cytosol)
   Genes: gva:HMPREF0424_1043

47. 2-Acetolactate methylmutase, EC 5.4.99.3
   ALCTT <-> 2-Oxo-3-hydroxyisovalerate  (cytosol)

48. Cellulose Synthase (Udp-Forming), EC 2.4.1.12
   UDP-glucose <-> Cellulose + UDP  (cytosol)
   Genes: kpr:KPR_5020

49. Starch Synthase, EC 2.4.1.21
   ADPglucose <-> ADP + Amylose  (cytosol)
   Genes: mzi:HWN40_06670

50. 1,4-alpha-glucan branching enzyme / starch branching enzyme class II (SBE2-1), EC 2.4.1.18
   2 Amylose <-> Starch  (cytosol)
   Genes: gva:HMPREF0424_0597

51. [matodextrin has been excluded, C unbalanced]beta-amylase (BMY1) / 1,4-alpha-D-glucan maltohydrolase, EC 3.2.1.2
   H2O + Starch <-> Maltose  (cytosol)
   Genes: gva:HMPREF0424_1313 or lfb:C1X05_08485 or gva:HMPREF0424_1294 or gva:HMPREF0424_0609

52. Alpha-Amylase, Amy3, Putative / 1,4-Alpha-D-Glucan Glucanohydrolase, Putative, EC 3.2.1.1
   Starch <-> Dextrin  (cytosol)
   Genes: lfb:C1X05_08485 or gva:HMPREF0424_1294 or gva:HMPREF0424_0609

53. Isomaltase, EC 3.2.1.10
   2 H2O + Dextrin <-> 2 ALPHA-D-GLUCOSE  (cytosol)
   Genes: gva:HMPREF0424_1332

54. R06199, EC 3.2.1.10, 3.2.1.3
   H2O + Dextrin <-> ALPHA-D-GLUCOSE  (cytosol)
   Genes: gva:HMPREF0424_1332

55. ADP Glucose Pyrophosphorylase, EC 2.7.7.27
   50 ATP + 50 Glucose-1-phosphate <-> 50 ADP + 50 PPi + Starch  (cytosol)

56. Dolichyl-Diphosphooligosaccharide:Protein-L-Asparagine Oligopolysaccharidotransferase, EC 2.4.1.119, 2.4.99.18
   Protein asparagine + Oligosaccharide-PP-Dol <-> Glycoprotein with the oligosaccharide chain attached by N-glycosyl linkage to protein L-asparagine + Dolichyl diphosphate  (cytosol)
   Genes: ndv:NDEV_0103

57. dTDPglucose 4-epimerase, EC 5.1.3.2
   dTDPglucose <-> dTDP-galactose  (cytosol)
   Genes: gva:HMPREF0424_1119

58. ATP:N-acetyl-D-glucosamine 1-phosphotransferase, EC 2.7.1.162
   ATP + N-Acetyl-beta-D-glucosamine <-> 2-acetamido-2-deoxy-1-O-phosphonato-alpha-D-glucopyranose + ADP + H+  (cytosol)
   Genes: mro:MROS_1678

59. Glucose 6-Phosphate Dehydrogenase (G6P-A), EC 1.1.1.49
   NADP + 6-O-phosphonato-alpha-D-glucopyranose <-> NADPH + H+ + 6-phospho-D-glucono-1-5-lactone  (cytosol)
   Genes: gva:HMPREF0424_0185

60. TECA4S
   30 UDP-N-acetyl-D-galactosamine + H2O + 30 UDP-glucose <-> tcam + 30 UDP + 30 H+ + 30 UMP  (cytosol)

61. Minor Teichoic Acid Synthesis (N=30)
   30 H2O + 30 UDP-glucose + 30 UDP-N-acetyl-D-galactosamine <-> tcam + 30 UDP + 60 H+ + 30 UMP  (cytosol)

62. Pyridoxal 5'-Phosphate Synthase (Glutamine Hydrolyzing), EC 4.3.3.6
   NH3 + ribose-5-phosphate + Glyceraldehyde3-phosphate -> 4 H2O + Phosphate + Pyridoxal phosphate + H+  (cytosol)

63. stearoyl-CoA desaturase (n-C18:0CoA -> n-C18:1CoA)
   strcoa + NADPH + O2 + 2 H+ <-> Octadecenoyl-CoA + 2 H2O + NADP  (cytosol)

64. Fatty acid oxidation (double bond on odd num. carbon), peroxisomal
   8 H2O + 8 NAD + 7 O2 + 8 CoA + Octadecenoyl-CoA <-> 8 NADH + 9 Acetyl-CoA + 7 H2O2 + 9 H+  (cytosol)

65. Fatty acid oxidation (octadecanoate)
   8 FADH2 + 8 NADH + PPi + AMP + 9 Acetyl-CoA + 9 H+ -> ocdca + 8 H2O + ATP + 8 NAD + 9 CoA + 8 FAD  (cytosol)

66. Phospholipase A2 (phosphatidate, n-C18:0) (periplasm), EC 3.1.1.4
   H2O + 1,2-dioctadecanoyl-sn-glycerol 3-phosphate <-> 2 H+ + ocdca + 1-octadecanoyl-sn-glycerol 3-phosphate  (cytosol)

67. stearoyl-1-acylglycerol-3-phosphate O-acyltransferase, EC 2.3.1.51
   1-octadecanoyl-sn-glycerol 3-phosphate + H+ + strcoa <-> CoA + 1,2-dioctadecanoyl-sn-glycerol 3-phosphate  (cytosol)

68. cardiolipin hydrolase (periplasm, n-C18:0)
   cardiolipin tetraoctadecanoyl + H2O <-> 1,2-dioctadecanoyl-sn-glycerol 3-phosphate + Phosphatidylglycerol dioctadecanoyl  (cytosol)

69. cardiolipin synthase (periplasmic, n-C18:0)
   2 Phosphatidylglycerol dioctadecanoyl <-> Glycerol + cardiolipin tetraoctadecanoyl  (cytosol)

70. phosphatidylglycerol phosphate phosphatase (n-C18:0), EC 3.1.3.27
   Phosphatidylglycerophosphate dioctadecanoyl + H2O <-> Phosphate + H+ + Phosphatidylglycerol dioctadecanoyl  (cytosol)

71. acyl-CoA:malonyl-CoA C-acyltransferase (decarboxylating, oxoacyl-, EC 2.3.1.161
   Dihydromonacolin L -> 11 NADPH + S-Adenosyl-L-methionine + Acetyl-CoA + 10 H+ + 8 Malonyl-CoA  (cytosol)

72. S-adenosyl-L-methionine:rRNA (guanine-N2-)-methyltransferase, EC 2.1.1.171, 2.1.1.172, 2.1.1.173
   rRNA + S-Adenosyl-L-methionine <-> rRNA containing N2-methylguanine + S-Adenosyl-homocysteine  (cytosol)
   Genes: dsf:UWK_00711 or gva:HMPREF0424_0582 or gva:HMPREF0424_0321 or lxy:O159_26620

73. S-Adenosyl-L-methionine:tRNA (guanine-N1-)-methyltransferase
   S-Adenosyl-L-methionine + tRNA guanine <-> tRNA containing N1-methylguanine + S-Adenosyl-homocysteine + H+  (cytosol)
   Genes: gva:HMPREF0424_0323

74. Glycine/Sarcosine/Dimethylglycine N-Methyltransferase, EC 2.1.1.162
   3 S-Adenosyl-L-methionine + Glycine <-> BET + 3 S-Adenosyl-homocysteine + 3 H+  (cytosol)

75. Urea Amidohydrolase
   2 H2O + 2 Urea -> 2 CO2 + 3 NH3  (cytosol)

76. Lysdh, EC 1.4.1.18
   NAD + L-Lysine -> NADH + NH3 + 2 H+ + delta1-Piperideine-6-L-carboxylate  (cytosol)

77. dihydrodipicolinate reductase
   delta1-Piperideine-6-L-carboxylate + NADP -> NADPH + H+ + Dihydrodipicolinate  (cytosol)

78. DIHYDRODIPICSYN-RXN
   Dihydrodipicolinate -> Pyruvate + L-Aspartate4-semialdehyde  (cytosol)

79. myristoyl-UDP-glucosyltransferase (monoglucosyl)
   UDP-glucose + 1,2-Diacyl-sn-glycerol ditetradecanoyl <-> UDP + Monoglucosyl-1,2 dimyristoylglycerol  (cytosol)

80. myristoyl-UDP-glucosyltransferase (diglucosyl)
   UDP-glucose + Monoglucosyl-1,2 dimyristoylglycerol <-> UDP + Diglucosyl-1,2 dimyristoylglycerol  (cytosol)

81. Glycerophosphodiester phosphodiesterase GDE1
   H2O -> Glycerol-3-phosphate + Choline  (cytosol)

82. Phosphatidylglycerol synthase (n-C16:0), EC 2.7.8.5
   CDP-1,2-dihexadecanoylglycerol + Glycerol-3-phosphate <-> Phosphatidylglycerophosphate dihexadecanoyl + CMP  (cytosol)

83. Phosphatidylglycerol synthase (n-C18:0), EC 2.7.8.5
   Glycerol-3-phosphate + CDP-1,2-dioctadecanoylglycerol <-> CMP + Phosphatidylglycerophosphate dioctadecanoyl  (cytosol)

84. choline oxidase, EC 1.1.3.17
   Choline + H2O + 2 O2 -> 2 H2O2 + H+ + BET  (cytosol)

85. RNA transcription
   0.5 CTP + 0.5 UTP + 2 ATP + 0.5 GTP + H2O -> RNA transcription + 2 ADP + 2 Phosphate + PPi  (cytosol)

86. DNA replication
   dATP + 0.5 dCTP + TTP + 0.5 dGTP + 4 ATP + H2O -> DNA replication + 4 ADP + 4 Phosphate + PPi  (cytosol)

87. CDP diacylglycerol inositon 3-phosphatidyltransferase
   L-Inositol + CDP-1,2-dihexadecanoylglycerol <-> CMP + H+ + 1-Phosphatidyl-myo-inositol  (cytosol)

88. phospholipase C
   1-Phosphatidyl-myo-inositol + H2O <-> 1,2-Diacyl-sn-glycerol dihexadecanoyl + H+ + Inositol 1-phosphate  (cytosol)

89. palmitoyl-UDP-glucosyltransferase (monoglucosyl)
   UDP-glucose + 1,2-Diacyl-sn-glycerol dihexadecanoyl <-> UDP + Monoglucosyl-1,2 dipalmitoylglycerol  (cytosol)

90. palmitoyl-UDP-glucosyltransferase (diglucosyl)
   Monoglucosyl-1,2 dipalmitoylglycerol + UDP-glucose <-> Diglucosyl-1,2 dipalmitoylglycerol + UDP  (cytosol)

91. para-aminobenzoate synthetase component II
   L-Glutamine + Chorismate -> Pyruvate + L-Glutamate + H+ + ABEE  (cytosol)

92. rxn40941_c, EC 6.3.2.18
   ATP + L-Glutamate + Histamine -> ADP + Phosphate + H+  (cytosol)

93. Dihydroxy-acid dehydratase, mitochondrial
   3-Methyl-2-oxobutanoate -> 2-Oxo-3-hydroxyisovalerate  (cytosol)

94. rxn07060, EC 3.2.1.110
   H2O -> L-Serine  (cytosol)

95. L-serine:tRNASec ligase (AMP-forming), EC 6.1.1.11
   tRNA(Sec) + ATP + L-Serine <-> L-Seryl-tRNA(Sec) + 2 ADP + PPi + AMP  (cytosol)
   Genes: gva:HMPREF0424_0357

96. Phosphatidylserine Synthase, Yeast-Specific
   L-Serine + 0.01 CDP-diacylglycerol <-> CMP + H+ + 0.01 ps_BS  (cytosol)

97. rxn06477
   Cycloartenol <-> Zymosterol  (cytosol)

98. rxn03190, EC 1.1.1.170, 1.1.1.270, 1.14.13.72
   Zymosterol + 2 CO2 -> 6 NADPH + 6 O2 + 6 H+  (cytosol)

99. Nitrite:Nitrite Oxidoreductase, EC 1.7.6.1
   3 Nitrite <-> H2O + H+ + Nitrate + 2 NO  (cytosol)

100. nitric oxide, NAD(P)H2:oxygen oxidoreductase, EC 1.14.12.17
   2 NO + NADH + 2 O2 -> 2 Nitrate + NAD + H+  (cytosol)

101. rxn41785_c, EC 1.17.1.11
   2 Oxidized-ferredoxins + NAD + 2 Formate <-> 2 Reduced-ferredoxins + NADH + 2 CO2 + H+  (cytosol)

102. rxn41598_c, EC 1.18.6.2
   40 H2O + 40 ATP + N2 + 12 Reduced-ferredoxins <-> 40 ADP + 40 Phosphate + 2 NH3 + 26 H+ + 3 H2 + 12 Oxidized-ferredoxins  (cytosol)